# GTP Degradation and Molybdenum Cofactor Biosynthesis (SMP0452548)

Organism: Methylococcus capsulatus
Category: Metabolite Pathway / Metabolic
Propagated by homology from SMP0001902

## Summary
GTP, produced in the nucleotide de novo biosyntheis pathway, interacts with a water molecule through a GTP cyclohydrolase resulting in a formate, hydrogen ion and a 7,8-dihydroneopterin 3'-triphosphate. The latter compound interacts with a water molecule through a dihydroneopterin triphosphate pyrophosphohydrolase resulting in the release of a pyrophosphate, a hydrogen ion and a 7,8-dihydroneopterin 3'-phosphate. The latter compound interacts with water spontaneously resulting in the release of a phosphate and a 7,8 dihydroneopterin. The latter compound interacts with a dihydroneopterin aldolase resulting in the release of a glycolaldehyde and a 6-hydroxymethyl-7,8-dihydropterin. This compound then is then diphosphorylated by reacting with a ATP driven 6-hydroxymethyl-7,8-dihydropterin pyrophosphokinase resulting in the release of a hydrogen ion, an AMP and 6-hydroxymethyl-7,8-dihydropterin diphosphate. GTP interacts with a cyclic pyranopterin monophosphate synthase resulting in the release of a diphosphate and a cyclic pyranopterin phosphate. The latter compound interacts with a thiocarboxylated small subunit of molybdopterin synthase (a protein) and a water molecule through a molybdopterin synthase resulting in the release of 4 hydrogen ions, 2 small subunits of molybdopterin synthase and a molybdopterin. The molybdopterin interacts with an ATP and a hydrogen ion through a molybdopterin adenylyltransferase resulting in the release of a diphosphate and a molybdopterin adenine dinucleotide. The latter compound is then metabolized by a hydrogen ion and a molybdate through a molybdopterin molybdenumtransferase resulting in the release of an AMP, a water molecule and a molybdopterin cofactor. The molybdopterin cofactor can procede to the guanylyl molybdenum cofactor biosynthesis pathway or it can be metabolized into a cytidylyl molybdenum cofactor by interacting with a CTP and a hydrogen ion through a molybdenym cofactor cytidylyltransferase resulting in the release of a pyrophosphate and a cytidyllyl molybdenum cofactor